# 2-Acyl-sn-glycero-3-phosphoglycerol (N-C14:1) metabolism (SMP0695121)

Organism: Burkholderia cepacia GG4
Category: Metabolite Pathway / Metabolic
Propagated by homology from SMP0653534

## Description
The metabolism of 1-Acyl-sn-glycero-3-phosphoethanolamine compounds represents a tightly coordinated sequence of biosynthetic and degradative processes that connect lipid metabolism with central carbon pathways such as glycolysis. The pathway typically begins with the formation of glycerol 3-phosphate, generated through the NADPH-dependent reduction of dihydroxyacetone phosphate (DHAP) by glycerol-3-phosphate dehydrogenase, linking the lipid pathway to glycolytic intermediates. This glycerol 3-phosphate then serves as a foundational scaffold for phospholipid biosynthesis. In the first acylation step, glycerol-3-phosphate acyltransferase transfers an acyl group from a corresponding acyl-CoA (such as lauroyl-, myristoyl-, or palmitoyl-CoA) to the sn-1 position, producing a lysophosphatidic acid (LysoPA) species. A second acyl chain, typically unsaturated, is added at the sn-2 position by 1-acylglycerol-3-phosphate O-acyltransferase, forming a fully acylated phosphatidic acid (PA). This PA is then activated by CDP-diglyceride synthetase using cytidine triphosphate (CTP) to yield CDP-diacylglycerol (CDP-DG), a key intermediate in the biosynthesis of phospholipids. Through the action of phosphatidylserine synthase, L-serine is incorporated to form phosphatidylserine (PS), which is subsequently decarboxylated by phosphatidylserine decarboxylase to produce phosphatidylethanolamine (PE). This PE can then undergo N-acylation of its ethanolamine headgroup, catalyzed by phospholipase A1, which transfers an additional acyl group (often saturated) from an acyl-CoA to form 1-Acyl-sn-glycero-3-phosphoethanolamine (N-acyl-PE). At this point, the N-acyl-PE molecule may function as a membrane-associated signaling or structural lipid. However, it can also be routed back into central metabolism. Glycerophosphoryl diester phosphodiesterase hydrolyzes the compound to yield 1-acyl-sn-glycerol 3-phosphate, ethanolamine, and a proton. The liberated ethanolamine is further catabolized by ethanolamine ammonia-lyase, which converts it into acetaldehyde and ammonia. Acetaldehyde is then oxidized by acetaldehyde dehydrogenase in the presence of NAD⁺ and Coenzyme A to form acetyl-CoA, a core metabolic intermediate that feeds directly into the TCA cycle or glycolysis via the acetyl-CoA.